1261066.4 (emmamglass/bacterialvaginosis_interactions): Alanine, aspartate and glutamate metabolism
Organism: Gardnerella vaginalis JCP8108
9 reactions and 13 genes.
The model file names no subsystems; reactions are grouped by the subsystem or pathway that their identifiers have in BiGG, VMH, KEGG or MetaCyc, so a group may be only a fragment of its pathway.
Identifiers like frc:KX01_641 are KEGG genes, often of other species, which seem to stand in for this genome's matching genes.

1. ASNN, EC 3.5.1.1, 3.5.1.38
   L-Asparagine + H2O -> NH3 + L-Aspartate  (cytosol)
   Genes: frc:KX01_641

2. ARGSS, EC 6.3.4.5
   Citrulline + ATP + L-Aspartate -> L-Argininosuccinate + PPi + AMP + 2 H+  (cytosol)
   Genes: gvg:HMPREF0421_20588

3. 2-(Nomega-L-arginino)succinate arginine-lyase (fumarate-forming), EC 4.3.2.1
   L-Argininosuccinate <-> L-Arginine + Fumarate  (cytosol)
   Genes: gvh:HMPREF9231_0962

4. GLUN, EC 3.5.1.2, 3.5.1.38, 6.3.5.4
   H2O + L-Glutamine -> NH3 + L-Glutamate  (cytosol)
   Genes: gvh:HMPREF9231_0807 or gvh:HMPREF9231_0806 or haxi:HAALTHF_04080n

5. GOGAT, EC 1.4.1.13
   NADP + 2 L-Glutamate <-> NADPH + 2-Oxoglutarate + L-Glutamine + H+  (cytosol)
   Genes: pho:PH0876 or dps:DP0632

6. Glutamate Dehydrogenase 2, EC 1.4.1.3, 1.4.1.4
   H2O + NADP + L-Glutamate <-> NADPH + NH3 + 2-Oxoglutarate + H+  (cytosol)
   Genes: pho:PH0876 or dps:DP0632

7. ALT, EC 2.6.1.2
   2-Oxoglutarate + L-Alanine <-> Pyruvate + L-Glutamate  (cytosol)
   Genes: gvg:HMPREF0421_20798 or gvg:HMPREF0421_20226

8. Glucosamine--Fructose-6-Phosphate Aminotransferase (Isomerizing), EC 2.6.1.16
   L-Glutamine + D-fructose-6-phosphate <-> L-Glutamate + D-Glucosamine phosphate  (cytosol)
   Genes: gvh:HMPREF9231_0647

9. Glutamate-Ammonia Ligase, EC 6.3.1.2
   ATP + NH3 + L-Glutamate -> ADP + Phosphate + L-Glutamine + H+  (cytosol)
   Genes: gvg:HMPREF0421_20432 or gvg:HMPREF0421_20521

Genes: gvh:HMPREF9231_0807, gvh:HMPREF9231_0806, haxi:HAALTHF_04080n, pho:PH0876, dps:DP0632, gvh:HMPREF9231_0647, gvg:HMPREF0421_20432, gvg:HMPREF0421_20521, gvg:HMPREF0421_20588, frc:KX01_641, gvg:HMPREF0421_20798, gvg:HMPREF0421_20226, gvh:HMPREF9231_0962